Path2Models BMID000000141838: Lysine degradation
Organism: Geodermatophilus obscurus (strain ATCC 25078 / DSM 43160 / JCM 3152 / G-20)
9 reactions and 31 genes.
The model assigns no subsystems; reactions are grouped by the KEGG pathway of their KEGG reaction, so a group may be only a fragment of its pathway. Arrows are two-way because the pipeline did not curate directions.

reaction | equation | compartment | EC | gene rule | PMID
(S)-3-Hydroxybutanoyl-CoA hydro-lyase | H2O + crotonoyl-CoA(4-) <=> (S)-3-hydroxybutanoyl-CoA(4-) | intracellular | 4.2.1.-, 4.2.1.116, 4.2.1.17, 4.2.1.55 | Gobs_1739 or Gobs_2232 or Gobs_3773 or MetaCyc_GI00_63_MONOMER or MetaCyc_GI00_911_MONOMER or MetaCyc_GI00_1662_MONOMER or MetaCyc_GI00_1684_MONOMER or MetaCyc_GI00_1767_MONOMER or MetaCyc_GI00_2102_MONOMER or MetaCyc_GI00_2260_MONOMER or MetaCyc_GI00_2550_MONOMER or MetaCyc_GI00_3707_MONOMER or MetaCyc_GI00_3816_MONOMER or MetaCyc_GI00_4142_MONOMER or MetaCyc_GI00_4174_MONOMER | -
(S)-3-Hydroxybutanoyl-CoA:NAD+ oxidoreductase | H(+) + NADH(2-) + acetoacetyl-CoA(4-) <=> (S)-3-hydroxybutanoyl-CoA(4-) + NAD(+) | intracellular | 1.1.1.157, 1.1.1.211, 1.1.1.35 | Gobs_1912 or Gobs_4119 | -
Butanoyl-CoA:(acceptor) 2,3-oxidoreductase | H(+) + NADH(2-) + crotonoyl-CoA(4-) <=> butanoyl-CoA + NAD(+) | intracellular | 1.3.1.44, 1.3.8.1, 1.3.99.2 | Gobs_4675 or Gobs_0304 or Gobs_3771 or Gobs_4978 or MetaCyc_GI00_4163_MONOMER | -
butanoyl-CoA:NADP+ 2,3-oxidoreductase | H(+) + crotonoyl-CoA(4-) + NADPH <=> butanoyl-CoA + NADP(+) | intracellular | 1.3.1.86 | - | -
N6-(L-1,3-Dicarboxypropyl)-L-lysine:NAD+ oxidoreductase | H2O + L-saccharopine + NAD(+) <=> H(+) + NADH(2-) + allysine zwitterion + L-glutamate | intracellular | 1.5.1.9 | MetaCyc_GI00_2067_MONOMER | -
Acetyl-CoA:acetyl-CoA C-acetyltransferase | CoA + acetoacetyl-CoA(4-) <=> 2 acetyl-CoA(4-) | intracellular | 2.3.1.16, 2.3.1.9 | Gobs_0306 or Gobs_0929 or Gobs_3827 or Gobs_4111 | -
2-Oxoadipate:lipoamde 2-oxidoreductase(decarboxylating and acceptor-succinylating) | 2 H(+) + 2-oxoadipate(2-) + Enzyme N6-(lipoyl)lysine <=> CO(2) + [Dihydrolipoyllysine-residue succinyltransferase] S-glutaryldihydrolipoyllysine | intracellular | 1.2.4.2 | Gobs_4170 | -
Glutaryl-CoA:dihydrolipoamide S-succinyltransferase | dihydrolipoylprotein + glutaryl-CoA(5-) <=> CoA + [Dihydrolipoyllysine-residue succinyltransferase] S-glutaryldihydrolipoyllysine | intracellular | 2.3.1.61 | Gobs_3361 | -
Glutaryl-CoA:(acceptor) 2,3-oxidoreductase (decarboxylating) | CO(2) + crotonoyl-CoA(4-) + a reduced electron-transfer flavoprotein <=> Electron-transferring flavoprotein + glutaryl-CoA(5-) | intracellular | 1.3.8.6, 1.3.99.7 | Gobs_1809 or Gobs_2382 | -